One subsystem of AGORA2 Salmonella enterica subsp enterica serovar Heidelberg str B182, a genome-scale metabolic model of Salmonella enterica subsp enterica serovar Heidelberg str B182, version 2.01: 48 reactions and 41 genes.

- Aldophosphamide + H+ + NADH ⇌ Alcophosphamide + NAD+ in the cytosol. alcophosphamide:NAD+ oxidoreductase, encoded by WP_000864920.1 or SU5_RS02925 or SU5_RS11665 or WP_000152574.1 or SU5_RS12585.
- H2O + NAD+ + o-Formylbenzoic acid ⇌ 2 H+ + NADH + Phthalate in the cytosol. 2-carboxybenzaldehyde dehydrogenase, encoded by WP_001289138.1 or SU5_RS21260 or WP_000799940.1.
- 2-Hydroxy-6-oxo-6-(2-carboxyphenyl)-hexa-2,4-dienoate + H2O ⇌ H+ + 2-Oxopent-4-enoate + Phthalate in the cytosol. 2-Hydroxy-6-oxo-6-(2-carboxyphenyl)-hexa-2,4-dienoate hydrolase, encoded by SU5_RS13995.
- 2-Hydroxy-6-oxo-(2-aminophenyl)-hexa-2,4-dienoate + H2O ⇌ anthranilate + H+ + 2-Oxopent-4-enoate in the cytosol. 2-Hydroxy-6-oxo-(2-aminophenyl)-hexa-2,4-dienoate benzoylhydrolase, encoded by SU5_RS13995.
- 2-Hydroxy-6-oxo-octa-2,4-dienoate + H2O ⇌ H+ + 2-Oxopent-4-enoate + Propionate in the cytosol. 2-Hydroxy-6-oxo-octa-2,4-dienoate acylhydrolase, encoded by SU5_RS13995.
- H+ + 2,3,5-Trichloro-cis,cis-muconate ⇌ Hydrochloric Acid + 2,5-Dichloro-carboxymethylenebut-2-en-4-olide in the cytosol. 2-chloro-2,5-dihydro-5-oxofuran-2-acetate lyase, encoded by WP_001129708.1.
- 3-Chloro-cis,cis-muconate + H+ ⇌ Hydrochloric Acid + 4-Carboxymethylenebut-2-en-4-olide in the cytosol. 3-Chloro-cis,cis-muconate cycloisomerisation, encoded by WP_001129708.1.
- Hydrochloric Acid + trans-2-Chlorodienelactone ⇌ 2,5-Dichloro-cis,cis-muconate + H+ in the cytosol. 2,5-Dichloro-cis,cis-muconate synthase, encoded by WP_001129708.1.
- Dichloromethane + H2O ⇌ 2 Hydrochloric Acid + formaldehyde in the cytosol. Dichloromethane chloride-lyase (chloride-hydrolysing), encoded by SU5_RS19615 or WP_000281718.1 or SU5_RS00315.
- formaldehyde + Mycothiol + NAD+ ⇌ H+ + NADH + S-Formylmycothiol in the cytosol. formaldehyde:NAD+ oxidoreductase (mycothiol-formylating), encoded by WP_000799940.1 or SU5_RS21260 or WP_001289138.1.
- Cyclohexylamine + H2O + O2 → Cyclohexanone + Hydrogen peroxide + Ammonium in the cytosol. Cyclohexylamine:oxygen oxidoreductase (deaminating), encoded by SU5_RS16880 or WP_000989175.1.
- 6-Oxohexanoate + H+ ⇌ Cyclohexan-1,2-dione + H2O in the cytosol. cyclohexane-1,2-dione acylhydrolase (decyclizing), encoded by SU5_RS14740.
- Cyanohydrin ⇌ hydrogen cyanide + Ketone in the cytosol. Cyanohydrin benzaldehyde-lyase, encoded by WP_001186146.1.
- cis-2-Chlorodienelactone ⇌ trans-2-Chlorodienelactone in the cytosol. cis-2-Chloro-4-carboxymethylenebut-2-en-1,4-olide cis-trans-isomerase, encoded by SU5_RS14735 or WP_000781182.1.
- cis-3-Chloro-2-propene-1-ol + NAD+ ⇌ cis-3-Chloroallyl aldehyde + H+ + NADH in the cytosol. cis-3-Chloro-2-propene-1-ol:NAD+ oxidoreductase, encoded by SU5_RS11665 or WP_000864920.1 or SU5_RS02925 or SU5_RS12585 or WP_000152574.1.
- Cephalosporin C + H2O ⇌ Acetate + Deacetylcephalosporin C + H+ in the cytosol. Cephalosporin-C acetylhdrolase, encoded by WP_000213959.1.
- 2,2-Dialkylglycine + 2 H+ + Pyruvate ⇌ L-alanine + CO2 + Dialkyl ketone in the cytosol. 2,2-Dialkylglycine carboxylyase(amino-transferring), encoded by WP_000780203.1.
- 3,4-Dichloroaniline + Malonyl-CoA ⇌ N-(3,4-Dichlorophenyl)-malonamate + CoA in the cytosol. Malonyl-CoA:3,4-dichloroaniline N-malonyltransferase, encoded by WP_000200329.1 or SU5_RS11745.
- 5,6-Dihydro-5-fluorouracil + H2O ⇌ alpha-Fluoro-beta-ureidopropionic acid + H+ in the cytosol. 5,6-dihydro-5-fluorouracil amidohydrolase, encoded by SU5_RS16340.
- 5-Deoxy-5-fluorocytidine + H2O + H+ ⇌ 5-Deoxy-5-fluorouridine + Ammonium in the cytosol. 5-deoxy-5-fluorocytidine aminohydrolase, encoded by SU5_RS06590.
- H2O + N-Formimino-L-aspartate ⇌ N-Formyl-L-aspartate + Ammonium in the cytosol. N-Formimino-L-aspartate iminohydrolase, encoded by SU5_RS06515.
- 5-Fluorodeoxyuridine + ATP ⇌ 5-Fluorodeoxyuridine monophosphate + ADP in the cytosol. ATP:5-fluorodeoxyuridine 5-phosphotransferase, encoded by WP_001173663.1.
- 2-Fluoro-cis,cis-muconate + H+ ⇌ 5-Fluoromuconolactone in the cytosol. 5-fluoromuconolactone lyase (decyclizing), encoded by WP_001129708.1.
- 5-Fluorouridine + ATP ⇌ 5-Fluorouridine monophosphate + ADP in the cytosol. ATP:5-fluorouridine 5-phosphotransferase, encoded by WP_000806780.1 or SU5_RS18410.
- 5-Fluorouracil + H+ + 5-Phospho-alpha-D-ribose 1-diphosphate ⇌ 5-Fluorouridine monophosphate + Diphosphate in the cytosol. 5-fluorouridine monophosphate:diphosphate phospho-alpha-D-ribosyl-transferase, encoded by WP_000334205.1 or SU5_RS15675.
- ATP + Guanidinoethyl methyl phosphate ⇌ ADP + H+ + N-Phosphoguanidinoethyl methyl phosphate in the cytosol. ATP:guanidinoethyyl-methyl-phosphate phosphotransferase, encoded by WP_000529555.1 or SU5_RS16455.
- Chloral Hydrate + H+ + NADH → Trichloroethanol + H2O + NAD+ in the cytosol. Trichloroethanol:NAD+ Oxidoreductase (EC 1.1.1.1), encoded by SU5_RS12585 or WP_000152574.1 or SU5_RS02925 or WP_000864920.1 or SU5_RS11665. KEGG R07105.
- 2-Hydroxy-4-hydroxymethyl-benzaldehyde + H2O + NAD+ ⇌ 4-Hydroxymethylsalicylate + 2 H+ + NADH in the cytosol. 4-Hydroxymethylsalicylaldehyde: NAD+ Oxidoreductase, encoded by WP_000799940.1 or WP_001289138.1 or SU5_RS21260.
- 1-Hydroxy-2-naphthaldehyde + H2O + NAD+ ⇌ 1-Hydroxy-2-naphthoate + 2 H+ + NADH in the cytosol. 1-Hydroxy-2-naphthaldehyde: NAD+ Oxidoreductase, encoded by WP_000799940.1 or SU5_RS21260 or WP_001289138.1.
- 6-Oxo-2-hydroxycyclohexane-1-carboxyl-CoA + H2O ⇌ 3-Hydroxypimelyl-CoA + H+ in the cytosol. 2-hydroxy-6-oxocyclohexane-1-carbonyl-CoA hydrolase (decyclizing), encoded by SU5_RS14825 or WP_000425488.1.
- 6-Ketoxycyclohex-1-ene-1-carboxyl-CoA + 2 H2O ⇌ 3-Hydroxypimelyl-CoA + H+ in the cytosol. 6-oxocyclohex-1-ene-1-carbonyl-CoA hydrolase (decyclizing), encoded by SU5_RS13995.
- 4-Hydroxy-5-phenyltetrahydro-1,3-oxazin-2-one + NAD+ ⇌ 5-Phenyl-1,3-oxazinane-2,4-dione + H+ + NADH in the cytosol. 4-hydroxy-5-phenyltetrahydro-1,3-oxazin-2-one:NAD+ oxidoreductase, encoded by SU5_RS12585 or WP_000152574.1 or SU5_RS02925 or WP_000864920.1 or SU5_RS11665.
- 3-Isopropylbut-3-enoyl-CoA + H2O ⇌ 3-Isopropylbut-3-enoic acid + CoA + 2 H+ in the cytosol. 3-Isopropylbut-3-enoyl-CoA thioesterase, encoded by WP_000425488.1 or SU5_RS14825.
- 4-Isopropenyl-2-ketocyclohexane-1-carboxyl-CoA + H2O ⇌ 3-Isopropenylpimelyl-CoA + H+ in the cytosol. 4-Isopropenyl-2-oxy-cyclohexanecarboxyl-CoA Hydrolase, encoded by SU5_RS13995.
- 2-Oxocyclohexane-1-carbonyl-CoA + H2O ⇌ 2 H+ + Pimeloyl-CoA in the cytosol. 2-Ketocyclohexane-1-carboxyl-CoA Hydrolase, encoded by WP_000425488.1 or SU5_RS14825.
- ATP + Deoxy-5-methylcytidylate ⇌ 5-Methyldeoxycytidine diphosphate + ADP in the cytosol. ATP:5-methyldeoxycytidine-5-phosphate phosphotransferase, encoded by WP_000224567.1.
- H2O + 2-Hydroxy-3-methylbenzaldehyde + NAD+ ⇌ 3-Methylsalicylate + 2 H+ + NADH in the cytosol. 3-Methylsalicylaldehyde: NAD+ Oxidoreductase, encoded by WP_000799940.1 or SU5_RS21260 or WP_001289138.1.
- 1-Naphthaldehyde + H2O + NAD+ ⇌ alpha-Naphthoic acid + 2 H+ + NADH in the cytosol. 1-Naphthaldehyde: NAD+ Oxidoreductase, encoded by WP_000799940.1 or WP_001289138.1 or SU5_RS21260.
- 2-Naphthaldehyde + H2O + NAD+ ⇌ beta-Naphthoic acid + 2 H+ + NADH in the cytosol. 2-Naphthaldehyde: NAD+ Oxidoreductase, encoded by WP_000799940.1 or WP_001289138.1 or SU5_RS21260.
- 6-Oxo-2-hydroxy-7-(4-chlorophenyl)-3,8,8-trichloroocta-2E,4E,7E- trienoate + H2O ⇌ 2-(4-Chlorophenyl)-3,3-dichloropropenoate + H+ + 2-Hydroxy-3-chloropenta-2,4-dienoate in the cytosol. 6-Oxo-2-hydroxy-7-(4-chlorophenyl)-3,8,8-trichloroocta-2E,4E,7E-trienoate hydrolase, encoded by SU5_RS13995.
- H2O + Penicillin ⇌ H+ + Penicilloic acid in the cytosol. Penicillin hydrolase, encoded by SU5_RS16340.
- H2O + Penicillin G → Benzylpenicilloic acid + H+ in the cytosol. Penicillin G Hydrolase, encoded by SU5_RS16340.
- H2O + Paraoxon ⇌ 4-nitrophenolate + Diethylphosphoric acid + H+ in the cytosol. Paraoxon Hydrolase, encoded by WP_001530701.1 or SU5_RS06040.
- H2O + Parathion ⇌ 4-nitrophenolate + Diethylthiophosphoric acid + H+ in the cytosol. Parathion Hydrolase, encoded by WP_001530701.1 or SU5_RS06040.
- 2-Phenyl-1,3-propanediol monocarbamate + NAD+ ⇌ 3-Carbamoyl-2-phenylpropionaldehyde + H+ + NADH in the cytosol. 2-phenyl-1,3-propanediol monocarbamate:NAD+ oxidoreductase, encoded by WP_000152574.1 or SU5_RS12585 or WP_000864920.1 or SU5_RS02925 or SU5_RS11665.
- NAD+ + trans-3-Chloro-2-propene-1-ol ⇌ H+ + NADH + trans-3-Chloroallyl aldehyde in the cytosol. trans-3-Chloro-2-propene-1-ol:NAD+ oxidoreductase, encoded by SU5_RS11665 or WP_000864920.1 or SU5_RS02925 or SU5_RS12585 or WP_000152574.1.
- 6-Thioinosine 5-monophosphate + H2O + NAD+ ⇌ 6-Thioxanthine 5-monophosphate + H+ + NADH in the cytosol. 6-thioinosine 5-monophosphate:NAD+ oxidoreductase, encoded by WP_000944174.1.
- ATP + Viomycin ⇌ ADP + H+ + O-Phosphoviomycin in the cytosol. ATP:viomycin O-phosphotransferase, encoded by SU5_RS01740 or WP_000002900.1.

Genes: WP_000864920.1, SU5_RS02925, SU5_RS11665, WP_000152574.1, SU5_RS12585, WP_001289138.1, SU5_RS21260, WP_000799940.1, WP_001129708.1, SU5_RS16880, WP_000989175.1, SU5_RS14740, WP_001186146.1, SU5_RS14735, WP_000781182.1, WP_000213959.1, WP_000780203.1, WP_000200329.1, SU5_RS11745, SU5_RS19615, WP_000281718.1, SU5_RS00315, SU5_RS16340, SU5_RS06590, SU5_RS06515, WP_001173663.1, WP_000806780.1, SU5_RS18410, WP_000334205.1, SU5_RS15675, WP_000529555.1, SU5_RS16455, SU5_RS13995, SU5_RS14825, WP_000425488.1, WP_000224567.1, WP_001530701.1, SU5_RS06040, WP_000944174.1, SU5_RS01740, WP_000002900.1

Subsystem: Xenobiotics metabolism